Glycerophospholipid metabolism in Streptomyces bingchenggensis BCW-1
Subsystem of KBase model GCF_000092385.1, a genome-scale metabolic model of Streptomyces bingchenggensis BCW-1. It holds 84 reactions and 24 genes.
The model file names no subsystems; reactions are grouped by the subsystem or pathway that their identifiers have in BiGG, VMH, KEGG or MetaCyc, so a group may be only a fragment of its pathway.

- H2O + 1-Acyl-sn-glycero-3-phosphoethanolamine hexadec-9-enoyl ⇌ H+ + Glycerophosphoethanolamine + hexadecenoate in the cytosol. Lysophospholipase L1 (2-acylglycerophosphoethanolamine, n-C16:1) (periplasm) (EC 3.1.1.5), encoded by SBI_RS41850.
- H2O + 2-Acyl-sn-glycero-3-phosphoethanolamine dodecanoyl ⇌ H+ + Glycerophosphoethanolamine + ddca in the cytosol. Lysophospholipase L2 (2-acylglycerophosphoethanolamine, n-C12:0) (EC 3.1.1.5), encoded by SBI_RS41850.
- H2O + L-2-Lysophosphatidylethanolamine ⇌ H+ + Glycerophosphoethanolamine + octadecenoate in the cytosol. Lysophospholipase L1 (2-acylglycerophosphoethanolamine, n-C18:1) (periplasm) (EC 3.1.1.5), encoded by SBI_RS41850.
- H2O + 2-Acyl-sn-glycero-3-phosphoethanolamine (n-C16:0) ⇌ H+ + Palmitate + Glycerophosphoethanolamine in the cytosol. Lysophospholipase L2 (2-acylglycerophosphoethanolamine, n-C16:0) (EC 3.1.1.5), encoded by SBI_RS41850.
- H2O + 1-hexadecanoyl-sn-glycerol 3-phosphate ⇌ 2 H+ + Glycerol-3-phosphate + Palmitate in the cytosol. Lysophospholipase L1 (2-acylglycerophosphotidate, n-C16:0) (periplasm) (EC 3.1.1.5), encoded by SBI_RS41850.
- H2O + 2-dodecanoyl-sn-glycerol 3-phosphate ⇌ 2 H+ + Glycerol-3-phosphate + ddca in the cytosol. Lysophospholipase L2 (2-acylglycerophosphotidate, n-C12:0) (EC 3.1.1.5), encoded by SBI_RS41850.
- H2O + 1-dodecanoyl-sn-glycerol 3-phosphate ⇌ H+ + Glycerol-3-phosphate + ddca in the cytosol. Lysophospholipase L1 (2-acylglycerophosphotidate, n-C12:0) (periplasm) (EC 3.1.1.5), encoded by SBI_RS41850.
- H2O + 2-octadec-11-enoyl-sn-glycerol 3-phosphate ⇌ 2 H+ + Glycerol-3-phosphate + octadecenoate in the cytosol. Lysophospholipase L2 (2-acylglycerophosphotidate, n-C18:1) (EC 3.1.1.5), encoded by SBI_RS41850.
- H2O + 1-octadec-11-enoyl-sn-glycerol 3-phosphate ⇌ 2 H+ + Glycerol-3-phosphate + octadecenoate in the cytosol. Lysophospholipase L1 (2-acylglycerophosphotidate, n-C18:1) (periplasm) (EC 3.1.1.5), encoded by SBI_RS41850.
- NADP + Glycerol-3-phosphate ⇌ NADPH + H+ + Glycerone-phosphate in the cytosol. sn-Glycerol-3-phosphate:NADP+ 2-oxidoreductase (EC 1.1.1.94), encoded by SBI_RS17145.
- NAD + Glycerol-3-phosphate ⇌ NADH + H+ + Glycerone-phosphate in the cytosol. sn-Glycerol-3-phosphate:NAD+ 2-oxidoreductase (EC 1.1.1.8, 1.1.1.94), encoded by SBI_RS17145.
- FAD + H+ + Glycerol-3-phosphate ⇌ Glycerone-phosphate + FADH2 in the cytosol. sn-Glycerol-3-phosphate:(acceptor) 2-oxidoreductase (EC 1.1.5.3, 1.1.99.5), encoded by SBI_RS41645.
- Glycerol-3-phosphate + CDP-1,2-dihexadecanoylglycerol ⇌ CMP + Phosphatidylglycerophosphate dihexadecanoyl in the cytosol. Phosphatidylglycerol synthase (n-C16:0) (EC 2.7.8.5), encoded by SBI_RS11645 and SBI_RS16370 and SBI_RS12725 and SBI_RS42955.
- Glycerol-3-phosphate + CDP-1,2-dioctadec-11-enoylglycerol ⇌ CMP + Phosphatidylglycerophosphate dioctadec-11-enoyl in the cytosol. Phosphatidylglycerol synthase (n-C18:1) (EC 2.7.8.5), encoded by SBI_RS11645 and SBI_RS16370 and SBI_RS12725 and SBI_RS42955.
- H2O + 2-octadecanoyl-sn-glycerol 3-phosphate ⇌ 2 H+ + Glycerol-3-phosphate + ocdca in the cytosol. Lysophospholipase L2 (2-acylglycerophosphotidate, n-C18:0) (EC 3.1.1.5), encoded by SBI_RS41850.
- H2O + 1-octadecanoyl-sn-glycerol 3-phosphate ⇌ H+ + Glycerol-3-phosphate + ocdca in the cytosol. Lysophospholipase L1 (2-acylglycerophosphotidate, n-C18:0) (periplasm) (EC 3.1.1.5), encoded by SBI_RS41850.
- H2O + 2-hexadec-9-enoyl-sn-glycerol 3-phosphate ⇌ 2 H+ + Glycerol-3-phosphate + hexadecenoate in the cytosol. Lysophospholipase L2 (2-acylglycerophosphotidate, n-C16:1) (EC 3.1.1.5), encoded by SBI_RS41850.
- Glycerol-3-phosphate + CDP-1,2-dioctadecanoylglycerol ⇌ CMP + Phosphatidylglycerophosphate dioctadecanoyl in the cytosol. Phosphatidylglycerol synthase (n-C18:0) (EC 2.7.8.5), encoded by SBI_RS11645 and SBI_RS16370 and SBI_RS12725 and SBI_RS42955.
- H2O + Phosphatidylglycerophosphate dioctadecanoyl → Phosphate + H+ + Phosphatidylglycerol dioctadecanoyl in the cytosol. phosphatidylglycerol phosphate phosphatase (n-C18:0) (EC 3.1.3.27), no gene assigned.
- H2O + 2-hexadecanoyl-sn-glycerol 3-phosphate ⇌ 2 H+ + Glycerol-3-phosphate + Palmitate in the cytosol. Lysophospholipase L2 (2-acylglycerophosphotidate, n-C16:0) (EC 3.1.1.5), encoded by SBI_RS41850.
- Glycerol-3-phosphate + CDP-1,2-ditetradec-7-enoylglycerol ⇌ CMP + Phosphatidylglycerophosphate ditetradec-7-enoyl in the cytosol. Phosphatidylglycerol synthase (n-C14:1) (EC 2.7.8.5), encoded by SBI_RS11645 and SBI_RS16370 and SBI_RS12725 and SBI_RS42955.
- H2O + 2-tetradecanoyl-sn-glycerol 3-phosphate ⇌ 2 H+ + Glycerol-3-phosphate + Myristic acid in the cytosol. Lysophospholipase L2 (2-acylglycerophosphotidate, n-C14:0) (EC 3.1.1.5), encoded by SBI_RS41850.
- Glycerol-3-phosphate + CDP-1,2-ditetradecanoylglycerol ⇌ CMP + Phosphatidylglycerophosphate ditetradecanoyl in the cytosol. Phosphatidylglycerol synthase (n-C14:0) (EC 2.7.8.5), encoded by SBI_RS11645 and SBI_RS16370 and SBI_RS12725 and SBI_RS42955.
- H2O + 1-hexadec-9-enoyl-sn-glycerol 3-phosphate ⇌ 2 H+ + Glycerol-3-phosphate + hexadecenoate in the cytosol. Lysophospholipase L1 (2-acylglycerophosphotidate, n-C16:1) (periplasm) (EC 3.1.1.5), encoded by SBI_RS41850.
- H2O + 1-tetradecanoyl-sn-glycerol 3-phosphate ⇌ H+ + Glycerol-3-phosphate + Myristic acid in the cytosol. Lysophospholipase L1 (2-acylglycerophosphotidate, n-C14:0) (periplasm) (EC 3.1.1.5), encoded by SBI_RS41850.
- Glycerol-3-phosphate + CDP-1,2-didodecanoylglycerol ⇌ CMP + Phosphatidylglycerophosphate didodecanoyl in the cytosol. Phosphatidylglycerol synthase (n-C12:0) (EC 2.7.8.5), encoded by SBI_RS11645 and SBI_RS16370 and SBI_RS12725 and SBI_RS42955.
- Glycerol-3-phosphate + CDP-1,2-dihexadec-9-enoylglycerol ⇌ CMP + Phosphatidylglycerophosphate dihexadec-9-enoyl in the cytosol. Phosphatidylglycerol synthase (n-C16:1) (EC 2.7.8.5), encoded by SBI_RS11645 and SBI_RS16370 and SBI_RS12725 and SBI_RS42955.
- H2O + 2-Acyl-sn-glycero-3-phosphoethanolamine tetradecanoyl ⇌ H+ + Glycerophosphoethanolamine + Myristic acid in the cytosol. Lysophospholipase L2 (2-acylglycerophosphoethanolamine, n-C14:0) (EC 3.1.1.5), encoded by SBI_RS41850.
- H2O + 2-Acyl-sn-glycero-3-phosphoethanolamine octadec-11-enoyl ⇌ H+ + Glycerophosphoethanolamine + octadecenoate in the cytosol. Lysophospholipase L2 (2-acylglycerophosphoethanolamine, n-C18:1) (EC 3.1.1.5), encoded by SBI_RS41850.
- H2O + 2-Acyl-sn-glycero-3-phosphoethanolamine (n-C18:0) ⇌ H+ + Glycerophosphoethanolamine + ocdca in the cytosol. Lysophospholipase L2 (2-acylglycerophosphoethanolamine, n-C18:0) (EC 3.1.1.5), encoded by SBI_RS41850.
- H2O + 1-Acyl-sn-glycero-3-phosphoethanolamine tetradecanoyl ⇌ H+ + Glycerophosphoethanolamine + Myristic acid in the cytosol. Lysophospholipase L1 (2-acylglycerophosphoethanolamine, n-C14:0) (periplasm) (EC 3.1.1.5), encoded by SBI_RS41850.
- H2O + 1-Acyl-sn-glycero-3-phosphoethanolamine dodecanoyl ⇌ H+ + Glycerophosphoethanolamine + ddca in the cytosol. Lysophospholipase L1 (2-acylglycerophosphoethanolamine, n-C12:0) (periplasm) (EC 3.1.1.5), encoded by SBI_RS41850.
- H2O + Glycerophosphoethanolamine → H+ + Glycerol-3-phosphate + Aminoethanol in the cytosol. sn-Glycero-3-phosphoethanolamine glycerophosphohydrolase (EC 3.1.4.2, 3.1.4.46), encoded by SBI_RS05340 and SBI_RS39410 and SBI_RS11955 and SBI_RS35590 and SBI_RS09825 and SBI_RS16805 and SBI_RS25880 and SBI_RS37740.
- H2O + 1-Acyl-sn-glycero-3-phosphoethanolamine hexadecanoyl ⇌ H+ + Palmitate + Glycerophosphoethanolamine in the cytosol. Lysophospholipase L1 (2-acylglycerophosphoethanolamine, n-C16:0) (periplasm) (EC 3.1.1.5), encoded by SBI_RS41850.
- H2O + 1-Acyl-sn-glycero-3-phosphoglycerol hexadecanoyl ⇌ H+ + Palmitate + Glycerophosphoglycerol in the cytosol. Lysophospholipase L1 (2-acylglycerophosphoglycerol, n-C16:0) (periplasm) (EC 3.1.1.5), encoded by SBI_RS41850.
- H2O + 2-Acyl-sn-glycero-3-phosphoglycerol hexadecanoyl ⇌ H+ + Palmitate + Glycerophosphoglycerol in the cytosol. Lysophospholipase L2 (2-acylglycerophosphoglycerol, n-C16:0) (EC 3.1.1.5), encoded by SBI_RS41850.
- H2O + Glycerophosphoglycerol → H+ + Glycerol-3-phosphate + Glycerol in the cytosol. Glycerophosphodiester phosphodiesterase (Glycerophosphoglycerol) (EC 3.1.4.46), encoded by SBI_RS05340 and SBI_RS39410 and SBI_RS11955 and SBI_RS35590 and SBI_RS09825 and SBI_RS16805 and SBI_RS25880 and SBI_RS37740.
- H2O + 1-Acyl-sn-glycero-3-phosphoglycerol hexadec-9-enoyl ⇌ H+ + Glycerophosphoglycerol + hexadecenoate in the cytosol. Lysophospholipase L1 (2-acylglycerophosphoglycerol, n-C16:1) (periplasm) (EC 3.1.1.5), encoded by SBI_RS41850.
- H2O + 2-Acyl-sn-glycero-3-phosphoglycerol dodecanoyl ⇌ H+ + ddca + Glycerophosphoglycerol in the cytosol. Lysophospholipase L2 (2-acylglycerophosphoglycerol, n-C12:0) (EC 3.1.1.5), encoded by SBI_RS41850.
- H2O + 1-Acyl-sn-glycero-3-phosphoglycerol dodecanoyl ⇌ H+ + ddca + Glycerophosphoglycerol in the cytosol. Lysophospholipase L1 (2-acylglycerophosphoglycerol, n-C12:0) (periplasm) (EC 3.1.1.5), encoded by SBI_RS41850.
- H2O + 1-Acyl-sn-glycero-3-phosphoglycerol octadecanoyl ⇌ H+ + ocdca + Glycerophosphoglycerol in the cytosol. Lysophospholipase L1 (2-acylglycerophosphoglycerol, n-C18:0) (periplasm) (EC 3.1.1.5), encoded by SBI_RS41850.
- H2O + 2-Acyl-sn-glycero-3-phosphoglycerol octadecanoyl ⇌ H+ + ocdca + Glycerophosphoglycerol in the cytosol. Lysophospholipase L2 (2-acylglycerophosphoglycerol, n-C18:0) (EC 3.1.1.5), encoded by SBI_RS41850.
- H2O + 1-Acyl-sn-glycero-3-phosphoglycerol tetradec-7-enoyl ⇌ H+ + Glycerophosphoglycerol + tetradecenoate in the cytosol. Lysophospholipase L1 (2-acylglycerophosphoglycerol, n-C14:1) (periplasm) (EC 3.1.1.5), encoded by SBI_RS41850.
- H2O + 2-Acyl-sn-glycero-3-phosphoglycerol tetradecanoyl ⇌ H+ + Glycerophosphoglycerol + Myristic acid in the cytosol. Lysophospholipase L2 (2-acylglycerophosphoglycerol, n-C14:0) (EC 3.1.1.5), encoded by SBI_RS41850.
- H2O + 2-Acyl-sn-glycero-3-phosphoglycerol octadec-11-enoyl ⇌ H+ + Glycerophosphoglycerol + octadecenoate in the cytosol. Lysophospholipase L2 (2-acylglycerophosphoglycerol, n-C18:1) (EC 3.1.1.5), encoded by SBI_RS41850.
- H2O + 1-Acyl-sn-glycero-3-phosphoglycerol tetradecanoyl ⇌ H+ + Glycerophosphoglycerol + Myristic acid in the cytosol. Lysophospholipase L1 (2-acylglycerophosphoglycerol, n-C14:0) (periplasm) (EC 3.1.1.5), encoded by SBI_RS41850.
- H2O + 1-Acyl-sn-glycero-3-phosphoglycerol octadec-11-enoyl ⇌ H+ + Glycerophosphoglycerol + octadecenoate in the cytosol. Lysophospholipase L1 (2-acylglycerophosphoglycerol, n-C18:1) (periplasm) (EC 3.1.1.5), encoded by SBI_RS41850.
- H2O + 2-Acyl-sn-glycero-3-phosphoglycerol hexadec-9-enoyl ⇌ H+ + Glycerophosphoglycerol + hexadecenoate in the cytosol. Lysophospholipase L2 (2-acylglycerophosphoglycerol, n-C16:1) (EC 3.1.1.5), encoded by SBI_RS41850.
- H2O + 2-Acyl-sn-glycero-3-phosphoethanolamine hexadec-9-enoyl ⇌ H+ + Glycerophosphoethanolamine + hexadecenoate in the cytosol. Lysophospholipase L2 (2-acylglycerophosphoethanolamine, n-C16:1) (EC 3.1.1.5), encoded by SBI_RS41850.
- H2O + 1-Acyl-sn-glycero-3-phosphoethanolamine tetradec-7-enoyl ⇌ H+ + Glycerophosphoethanolamine + tetradecenoate in the cytosol. Lysophospholipase L1 (2-acylglycerophosphoethanolamine, n-C14:1) (periplasm) (EC 3.1.1.5), encoded by SBI_RS41850.
- H+ + Myristoyl-ACP + 1-tetradecanoyl-sn-glycerol 3-phosphate → ACP + 1,2-ditetradecanoyl-sn-glycerol 3-phosphate in the cytosol. 1-tetradecanoyl-sn-glycerol 3-phosphate O-acyltransferase (n-C14:0) (EC 2.3.1.51), encoded by SBI_RS17150 and SBI_RS11960 and SBI_RS40560 and SBI_RS38555 and SBI_RS44660 and SBI_RS09805.
- CTP + 1,2-ditetradecanoyl-sn-glycerol 3-phosphate ⇌ PPi + H+ + CDP-1,2-ditetradecanoylglycerol in the cytosol. CDP-diacylglycerol synthetase (n-C14:0) (EC 2.7.7.41), encoded by SBI_RS16860.
- L-Serine + CDP-1,2-ditetradecanoylglycerol → CMP + 2 H+ + phosphatidylserine ditetradecanoyl in the cytosol. Phosphatidylserine syntase (n-C14:0) (EC 2.7.8.8), encoded by SBI_RS13815.
- 2 H+ + phosphatidylserine ditetradecanoyl ⇌ CO2 + phosphatidylethanolamine ditetradecanoyl in the cytosol. Phosphatidylserine decarboxylase (n-C14:0) (EC 4.1.1.65), encoded by SBI_RS13810.
- H+ + Dodecanoyl-ACP + 1-dodecanoyl-sn-glycerol 3-phosphate → ACP + 1,2-didodecanoyl-sn-glycerol 3-phosphate in the cytosol. 1-tetradecanoyl-sn-glycerol 3-phosphate O-acyltransferase (n-C12:0) (EC 2.3.1.51), encoded by SBI_RS17150 and SBI_RS11960 and SBI_RS40560 and SBI_RS38555 and SBI_RS44660 and SBI_RS09805.
- CTP + 1,2-didodecanoyl-sn-glycerol 3-phosphate ⇌ PPi + H+ + CDP-1,2-didodecanoylglycerol in the cytosol. CDP-diacylglycerol synthetase (n-C12:0) (EC 2.7.7.41), encoded by SBI_RS16860.
- L-Serine + CDP-1,2-didodecanoylglycerol → CMP + 2 H+ + phosphatidylserine didodecanoyl in the cytosol. Phosphatidylserine syntase (n-C12:0) (EC 2.7.8.8), encoded by SBI_RS13815.
- 2 H+ + phosphatidylserine didodecanoyl ⇌ CO2 + phosphatidylethanolamine didodecanoyl in the cytosol. Phosphatidylserine decarboxylase (n-C12:0) (EC 4.1.1.65), encoded by SBI_RS13810.
- H2O + Glycerophosphocholine → H+ + Glycerol-3-phosphate + Choline in the cytosol. sn-Glycero-3-phosphocholine glycerophosphohydrolase (EC 3.1.4.2, 3.1.4.46), encoded by SBI_RS05340 and SBI_RS39410 and SBI_RS11955 and SBI_RS35590 and SBI_RS09825 and SBI_RS16805 and SBI_RS25880 and SBI_RS37740.
- H+ + Palmitoyl-ACP + 1-hexadecanoyl-sn-glycerol 3-phosphate → ACP + 1,2-dihexadecanoyl-sn-glycerol 3-phosphate in the cytosol. 1-hexadecanoyl-sn-glycerol 3-phosphate O-acyltransferase (n-C16:0) (EC 2.3.1.51), encoded by SBI_RS17150 and SBI_RS11960 and SBI_RS40560 and SBI_RS38555 and SBI_RS44660 and SBI_RS09805.
- CTP + 1,2-dihexadecanoyl-sn-glycerol 3-phosphate ⇌ PPi + H+ + CDP-1,2-dihexadecanoylglycerol in the cytosol. CDP-diacylglycerol synthetase (n-C16:0) (EC 2.7.7.41), encoded by SBI_RS16860.
- L-Serine + CDP-1,2-dihexadecanoylglycerol → CMP + 2 H+ + phosphatidylserine dihexadecanoyl in the cytosol. Phosphatidylserine syntase (n-C16:0) (EC 2.7.8.8), encoded by SBI_RS13815.
- 2 H+ + phosphatidylserine dihexadecanoyl ⇌ CO2 + phosphatidylethanolamine dihexadecanoyl in the cytosol. Phosphatidylserine decarboxylase (n-C16:0) (EC 4.1.1.65), encoded by SBI_RS13810.
- H2O + 1-tetradec-7-enoyl-sn-glycerol 3-phosphate → 2 H+ + Glycerol-3-phosphate + tetradecenoate in the cytosol. Lysophospholipase L1 (2-acylglycerophosphotidate, n-C14:1) (periplasm) (EC 3.1.1.5), encoded by SBI_RS41850.
- H+ + Tetradecenoyl-ACP + 1-tetradec-7-enoyl-sn-glycerol 3-phosphate → ACP + 1,2-ditetradec-7-enoyl-sn-glycerol 3-phosphate in the cytosol. 1-tetradec-7-enoyl-sn-glycerol 3-phosphate O-acyltransferase (n-C14:1) (EC 2.3.1.51), encoded by SBI_RS17150 and SBI_RS11960 and SBI_RS40560 and SBI_RS38555 and SBI_RS44660 and SBI_RS09805.
- CTP + 1,2-ditetradec-7-enoyl-sn-glycerol 3-phosphate ⇌ PPi + H+ + CDP-1,2-ditetradec-7-enoylglycerol in the cytosol. CDP-diacylglycerol synthetase (n-C14:1) (EC 2.7.7.41), encoded by SBI_RS16860.
- L-Serine + CDP-1,2-ditetradec-7-enoylglycerol → CMP + 2 H+ + phosphatidylserine ditetradec-7-enoyl in the cytosol. Phosphatidylserine syntase (n-C14:1) (EC 2.7.8.8), encoded by SBI_RS13815.
- 2 H+ + phosphatidylserine ditetradec-7-enoyl ⇌ CO2 + phosphatidylethanolamine ditetradec-7-enoyl in the cytosol. Phosphatidylserine decarboxylase (n-C14:1) (EC 4.1.1.65), encoded by SBI_RS13810.
- H2O + 2-Acyl-sn-glycero-3-phosphoglycerol tetradec-7-enoyl → H+ + Glycerophosphoglycerol + tetradecenoate in the cytosol. Lysophospholipase L2 (2-acylglycerophosphoglycerol, n-C14:1) (EC 3.1.1.5), encoded by SBI_RS41850.
- H+ + Octadecenoyl-ACP + 1-octadec-11-enoyl-sn-glycerol 3-phosphate → ACP + 1,2-dioctadec-11-enoyl-sn-glycerol 3-phosphate in the cytosol. 1-octadec-7-enoyl-sn-glycerol 3-phosphate O-acyltransferase (n-C18:1) (EC 2.3.1.51), encoded by SBI_RS17150 and SBI_RS11960 and SBI_RS40560 and SBI_RS38555 and SBI_RS44660 and SBI_RS09805.
- CTP + 1,2-dioctadec-11-enoyl-sn-glycerol 3-phosphate ⇌ PPi + H+ + CDP-1,2-dioctadec-11-enoylglycerol in the cytosol. CDP-diacylglycerol synthetase (n-C18:1) (EC 2.7.7.41), encoded by SBI_RS16860.
- L-Serine + CDP-1,2-dioctadec-11-enoylglycerol → CMP + 2 H+ + phosphatidylserine dioctadec-11-enoyl in the cytosol. Phosphatidylserine syntase (n-C18:1) (EC 2.7.8.8), encoded by SBI_RS13815.
- 2 H+ + phosphatidylserine dioctadec-11-enoyl ⇌ CO2 + phosphatidylethanolamine dioctadec-11-enoyl in the cytosol. Phosphatidylserine decarboxylase (n-C18:1) (EC 4.1.1.65), encoded by SBI_RS13810.
- H2O + 2-Acyl-sn-glycero-3-phosphoethanolamine tetradec-7-enoyl → H+ + Glycerophosphoethanolamine + tetradecenoate in the cytosol. Lysophospholipase L2 (2-acylglycerophosphoethanolamine, n-C14:1) (EC 3.1.1.5), encoded by SBI_RS41850.
- 2 H+ + Octadecanoyl-ACP + 1-octadecanoyl-sn-glycerol 3-phosphate → ACP + 1,2-dioctadecanoyl-sn-glycerol 3-phosphate in the cytosol. 1-octadecanoyl-sn-glycerol 3-phosphate O-acyltransferase (n-C18:0) (EC 2.3.1.51), encoded by SBI_RS17150 and SBI_RS11960 and SBI_RS40560 and SBI_RS38555 and SBI_RS44660 and SBI_RS09805.
- CTP + 1,2-dioctadecanoyl-sn-glycerol 3-phosphate ⇌ PPi + H+ + CDP-1,2-dioctadecanoylglycerol in the cytosol. CDP-diacylglycerol synthetase (n-C18:0) (EC 2.7.7.41), encoded by SBI_RS16860.
- L-Serine + CDP-1,2-dioctadecanoylglycerol → CMP + 2 H+ + phosphatidylserine dioctadecanoyl in the cytosol. Phosphatidylserine syntase (n-C18:0) (EC 2.7.8.8), encoded by SBI_RS13815.
- 2 H+ + phosphatidylserine dioctadecanoyl ⇌ CO2 + phosphatidylethanolamine dioctadecanoyl in the cytosol. Phosphatidylserine decarboxylase (n-C18:0) (EC 4.1.1.65), encoded by SBI_RS13810.
- H+ + Hexadecenoyl-ACP + 1-hexadec-9-enoyl-sn-glycerol 3-phosphate → ACP + 1,2-dihexadec-9-enoyl-sn-glycerol 3-phosphate in the cytosol. 1-hexadec-7-enoyl-sn-glycerol 3-phosphate O-acyltransferase (n-C16:1) (EC 2.3.1.51), encoded by SBI_RS17150 and SBI_RS11960 and SBI_RS40560 and SBI_RS38555 and SBI_RS44660 and SBI_RS09805.
- CTP + 1,2-dihexadec-9-enoyl-sn-glycerol 3-phosphate ⇌ PPi + H+ + CDP-1,2-dihexadec-9-enoylglycerol in the cytosol. CDP-diacylglycerol synthetase (n-C16:1) (EC 2.7.7.41), encoded by SBI_RS16860.
- L-Serine + CDP-1,2-dihexadec-9-enoylglycerol → CMP + 2 H+ + phosphatidylserine dihexadec-9-enoyl in the cytosol. Phosphatidylserine syntase (n-C16:1) (EC 2.7.8.8), encoded by SBI_RS13815.
- 2 H+ + phosphatidylserine dihexadec-9-enoyl ⇌ CO2 + phosphatidylethanolamine dihexadec-9enoyl in the cytosol. Phosphatidylserine decarboxylase (n-C16:1) (EC 4.1.1.65), encoded by SBI_RS13810.
- H2O + H+ + L-2-Lysophosphatidylethanolamine → Glycerophosphoethanolamine + ocdca in the cytosol. Lysophospholipase L1 (2-acylglycerophosphoethanolamine, n-C18:0) (periplasm) (EC 3.1.1.5), encoded by SBI_RS41850.
- H2O + 2-tetradec-7-enoyl-sn-glycerol 3-phosphate → 2 H+ + Glycerol-3-phosphate + tetradecenoate in the cytosol. Lysophospholipase L2 (2-acylglycerophosphotidate, n-C14:1) (EC 3.1.1.5), encoded by SBI_RS41850.

Genes: SBI_RS41850, SBI_RS17150, SBI_RS11960, SBI_RS40560, SBI_RS38555, SBI_RS44660, SBI_RS09805, SBI_RS16860, SBI_RS13815, SBI_RS05340, SBI_RS39410, SBI_RS11955, SBI_RS35590, SBI_RS09825, SBI_RS16805, SBI_RS25880, SBI_RS37740, SBI_RS13810, SBI_RS17145, SBI_RS11645, SBI_RS16370, SBI_RS12725, SBI_RS42955, SBI_RS41645